One subsystem of AGORA2 Actinobacillus pleuropneumoniae S8, a genome-scale metabolic model of Actinobacillus pleuropneumoniae S8, version 2.01: 19 reactions and 17 genes.

1. 1-deoxy-D-xylulose 5-phosphate synthase, EC 4.1.3.37
   Glyceraldehyde 3-phosphate + H+ + Pyruvate => CO2 + 1-deoxy-D-xylulose 5-phosphate  (cytosol)
   Genes: 1224142.3.701.peg

2. 1-deoxy-D-xylulose reductoisomerase, reversible, EC 1.1.1.267
   1-deoxy-D-xylulose 5-phosphate + H+ + NADPH <=> 2-C-methyl-D-erythritol 4-phosphate + NADP+  (cytosol)
   Genes: B838_RS0103270 or WP_017357698.1

3. 2-C-methyl-D-erythritol 4-phosphate cytidylyltransferase, EC 2.7.7.60
   2-C-methyl-D-erythritol 4-phosphate + CTP + H+ => 4-(cytidine 5-diphospho)-2-C-methyl-D-erythritol + Diphosphate  (cytosol)
   Genes: WP_005607739.1 or B838_RS0100610

4. 4-(cytidine 5-diphospho)-2-C-methyl-D-erythritol kinase, EC 2.7.1.148
   4-(cytidine 5-diphospho)-2-C-methyl-D-erythritol + ATP => 2-phospho-4-(cytidine 5-diphospho)-2-C-methyl-D-erythritol + ADP + H+  (cytosol)
   Genes: B838_RS0100730

5. 2-C-methyl-D-erythritol 2,4-cyclodiphosphate synthase, EC 4.6.1.12
   2-phospho-4-(cytidine 5-diphospho)-2-C-methyl-D-erythritol => 2-C-methyl-D-erythritol 2,4-cyclodiphosphate + CMP  (cytosol)
   Genes: WP_005607742.1 or B838_RS0100605

6. 2C-methyl-D-erythritol 2,4 cyclodiphosphate dehydratase, EC 1.17.7.1
   2-C-methyl-D-erythritol 2,4-cyclodiphosphate + NADH => 1-hydroxy-2-methyl-2-(E)-butenyl 4-diphosphate + H2O + NAD+  (cytosol)
   Genes: B838_RS0107825

7. 1-hydroxy-2-methyl-2-(E)-butenyl 4-diphosphate reductase (dmpp), EC 1.17.1.2
   1-hydroxy-2-methyl-2-(E)-butenyl 4-diphosphate + H+ + NADH => Dimethylallyl diphosphate + H2O + NAD+  (cytosol)
   Genes: WP_005602191.1 or B838_RS0110125

8. Dimethylallyl-diphosphate:aspulvinone-E dimethylallyltransferase
   Aspulvinone E + 2 Dimethylallyl diphosphate <=> Aspulvinone H + 2 Diphosphate  (cytosol)
   Genes: B838_RS0100510

9. 4-hydroxy-3-methylbut-2-enyl diphosphate reductase (NADP), reversible, EC 1.17.1.2
   1-hydroxy-2-methyl-2-(E)-butenyl 4-diphosphate + H+ + NADPH <=> Dimethylallyl diphosphate + H2O + NADP+  (cytosol)
   Genes: B838_RS0110125 or WP_005602191.1

10. dimethylallyl-diphosphate:leachianone-G 2-dimethylallyltransferase
   Dimethylallyl diphosphate + Leachianone G <=> Diphosphate + Sophoraflavanone G  (cytosol)
   Genes: B838_RS0101680

11. dimethylallyl-diphosphate:naringenin 8-dimethylallyltransferase
   Dimethylallyl diphosphate + Naringenin <=> Flavaprenin + Diphosphate  (cytosol)
   Genes: B838_RS0110645 or WP_005613005.1

12. 1-hydroxy-2-methyl-2-(E)-butenyl 4-diphosphate reductase (ipdp), EC 1.17.1.2
   1-hydroxy-2-methyl-2-(E)-butenyl 4-diphosphate + H+ + NADH => H2O + Isopentenyl diphosphate + NAD+  (cytosol)
   Genes: B838_RS0110125 or WP_005602191.1

13. geranylgeranyltranstransferase, EC 2.5.1.81
   2-trans,6-trans,10-trans-geranylgeranyl diphosphate(3-) + Isopentenyl diphosphate => all-trans-Pentaprenyl diphosphate + Diphosphate  (cytosol)
   Genes: B838_RS0101865

14. trans-pentaprenyltranstransferase, EC 2.5.1.90
   Isopentenyl diphosphate + all-trans-Pentaprenyl diphosphate => all-trans-Hexaprenyl diphosphate + Diphosphate  (cytosol)
   Genes: B838_RS0101865

15. trans-hexaprenyltranstransferase, EC 2.5.1.30
   all-trans-Hexaprenyl diphosphate + Isopentenyl diphosphate => all-trans-Heptaprenyl diphosphate + Diphosphate  (cytosol)
   Genes: B838_RS0101865

16. all-trans-Heptaprenyltransferase, EC 2.5.1.90
   all-trans-Heptaprenyl diphosphate + Isopentenyl diphosphate => all-trans-Octaprenyl diphosphate + Diphosphate  (cytosol)
   Genes: B838_RS0101865

17. isopentenyl-diphosphateNAD(P)+ oxidoreductase, EC 1.17.1.2
   1-hydroxy-2-methyl-2-(E)-butenyl 4-diphosphate + H+ + NADPH => H2O + Isopentenyl diphosphate + NADP+  (cytosol)
   Genes: WP_005602191.1 or B838_RS0110125

18. S-prenyl-L-cysteine:oxygen oxidoreductase
   H2O + O2 + Prenyl-L-cysteine => L-cysteine + Hydrogen peroxide + Prenal  (cytosol)
   Genes: msrA [WP_005619749.1]

19. solanesyl-diphosphate:4-hydroxybenzoate nonaprenyltransferase
   4-hydroxybenzoate + all-trans-Nonaprenyl diphosphate; solanesyl diphosphate <=> Nonaprenyl-4-hydroxybenzoate + Diphosphate  (cytosol)
   Genes: B838_RS0100510

Subsystem: Terpenoid backbone biosynthesis